SRR9220540.asm1 (Gibbons-Lab/2021_microbiome_course_data): Amino acids and related molecules
Organism: an organism or community that the file does not name
21 reactions and 20 genes.
The model file names no subsystems; reactions are grouped by the subsystem or pathway that their identifiers have in BiGG, VMH, KEGG or MetaCyc, so a group may be only a fragment of its pathway.

reaction | equation | compartment | EC | gene rule | PMID
APATi: Tetrahydrodipicolinate acetyltransferase | Acetyl-CoA + H2O + 2,3,4,5-Tetrahydrodipicolinate <=> N Acetyl L 2 amino 6 oxopimelate + Coenzyme A | cytosol | 2.3.1.-, 2.3.1.89 | k141_1634_4 | -
APTA1i: Acetyl L L diaminopimelate aminotransferase | N Acetyl L 2 amino 6 oxopimelate + L-Glutamate => N6 Acetyl LL 2 6 diaminopimelate + 2-Oxoglutarate | cytosol | - | k141_1465_28 | -
ADPDA: N6 acetyl LL 2 6 diaminoheptanedioate amidohydrolase | N6 Acetyl LL 2 6 diaminopimelate + H2O <=> LL-2,6-Diaminoheptanedioate + Acetate | cytosol | - | k141_2117_82 | -
HSTPTr: Histidinol phosphate transaminase | L-Glutamate + 3-(Imidazol-4-yl)-2-oxopropyl phosphate <=> 2-Oxoglutarate + L-Histidinol phosphate | cytosol | 2.6.1.9 | k141_1774_3 | -
ORNTA_1: Ornithine transaminase | 2-Oxoglutarate + L Ornithine => L-Glutamate 5-semialdehyde + L-Glutamate | cytosol | 2.6.1.13 | k141_496_6 | -
GGTAe2: Gamma glutamyltransferase | Reduced glutathione + H2O <=> Cys Gly + L-Glutamate | extracellular space | 3.4.19.13 | k141_1584_105 | -
HIBD: 3 hydroxyisobutyrate dehydrogenase | 3-Hydroxy-2-methylpropanoate + Nicotinamide adenine dinucleotide => 2-Methyl-3-oxopropanoate + H+ + Nicotinamide adenine dinucleotide - reduced | cytosol | - | k141_1601_27 or k141_826_5 | -
IG3PS_1: Imidazole glycerol 3 phosphate synthase | L-Glutamine + 5-[(5-phospho-1-deoxyribulos-1-ylamino)methylideneamino]-1-(5-phosphoribosyl)imidazole-4-carboxamide => 5-Amino-1-(5-Phospho-D-ribosyl)imidazole-4-carboxamide + D-erythro-1-(Imidazol-4-yl)glycerol 3-phosphate + L-Glutamate + H+ | cytosol | 2.4.2.-, 4.1.3.- | k141_1445_66 or (k141_1445_66 and k141_2282_2) | -
IGPDH_1: Imidazoleglycerol phosphate dehydratase | D-erythro-1-(Imidazol-4-yl)glycerol 3-phosphate => H2O + 3-(Imidazol-4-yl)-2-oxopropyl phosphate | cytosol | 4.2.1.19 | k141_1445_69 | -
IZPN_1: Imidazolonepropionase | 4-Imidazolone-5-propanoate + H2O => N-Formimidoyl-L-glutamate | cytosol | 3.5.2.7 | k141_579_2 | -
MMSDHir: Methylmalonate semialdehyde dehydrogenase  acylating | Coenzyme A + S Methylmalonate semialdehyde + Nicotinamide adenine dinucleotide => CO2 + Nicotinamide adenine dinucleotide - reduced + Propanoyl-CoA | cytosol | - | k141_2030_43 | -
OCBT_1: Ornithine carbamoyltransferase | Carbamoyl phosphate + L Ornithine <=> L-Citrulline + H+ + Phosphate | cytosol | 2.1.3.3 | k141_1551_15 or k141_1950_7 | -
PRAMPC_1: Phosphoribosyl AMP cyclohydrolase | H2O + 1-(5-Phosphoribosyl)-AMP => 1-(5-Phosphoribosyl)-5-[(5-phosphoribosylamino)methylideneamino]imidazole-4-carboxamide | cytosol | 3.5.4.19 | k141_1445_65 | -
SALADC2: Sulfinoalanine decarboxylase | L-Cysteate + H+ => CO2 + Taurine | cytosol | 4.1.1.15, 4.1.1.29 | - | -
SHSL3: O succinylhomoserine lyase  methanethiol | Methanethiol + O-Succinyl-L-homoserine => H+ + L-Methionine + Succinate | cytosol | 4.2.99.9 | k141_53_42 | -
METSR_R2: L methionine R oxide  H2O2 | Hydrogen peroxide + L-Methionine => H2O + L methionine R oxide | cytosol | - | k141_204_85 | -
METSR_R1: L methionine R oxide reductase  trdrd | L methionine R oxide + Reduced thioredoxin => H2O + L-Methionine + Oxidized thioredoxin | cytosol | - | k141_204_85 | -
METSR_S2: L methionine S oxide reductase  H2O2 | Hydrogen peroxide + L-Methionine => H2O + L Methionine S oxide | cytosol | - | k141_1950_32 | -
METSR_S1: L methionine S oxide reductase  trdrd | L Methionine S oxide + Reduced thioredoxin => H2O + L-Methionine + Oxidized thioredoxin | cytosol | 1.8.4.13, 1.8.4.14 | k141_1950_32 | -
TRPAS1: Tryptophanase  L cysteine | L-Cysteine + H2O => Hydrogen sulfide + Ammonium + Pyruvate | cytosol | 4.4.1.1, 4.4.1.28, 4.4.1.8 | k141_53_42 | -
UNK5: 2 keto 4 methylthiobutyrate transamination | 2-keto-4-methylthiobutyrate + L-Aspartate => L-Methionine + Oxaloacetate | cytosol | - | k141_1519_5 | -

Genes: k141_2117_82, k141_1634_4, k141_1465_28, k141_1584_105, k141_1601_27, k141_826_5, k141_1774_3, k141_1445_66, k141_2282_2, k141_1445_69, k141_579_2, k141_204_85, k141_1950_32, k141_2030_43, k141_1551_15, k141_1950_7, k141_496_6, k141_1445_65, k141_53_42, k141_1519_5